One subsystem of AGORA2 Helicobacter pylori NQ4110, a genome-scale metabolic model of Helicobacter pylori NQ4110, version 2.01: 5 reactions and 7 genes.
Reactions are grouped by the subsystem they have in other AGORA2 strains.

reaction | equation | compartment | EC | gene rule | PMID
S-Alkyl-L-cysteine S-oxide alkyl-sulfenate-lyase | S-Alkyl-L-cysteine S-oxide <=> 2-aminoacrylic acid + Alkyl sulfenate | cytoplasm | - | WP_001242801.1 | -
thiol-containing-reductant:hydroperoxide oxidoreductase | 2 Aryl thiol + Hydroperoxide <=> H2O + alcohol + Oxidized thiol-containing reductant (R-S-S-R) | cytoplasm | - | WP_000412981.1 | -
2-mercaptoethanesulfonate,acetoacetate:NADP+ oxidoreductase | Acetoacetate + Coenzyme M + NADP+ <=> CO2 + NADPH + 2-(2-Oxopropylthio)ethanesulfonate | cytoplasm | - | WP_000564395.1 | -
Thioredoxin reductase (EC 1.8.1.9) | H+ + NADPH + Oxidized thioredoxin <=> NADP+ + Reduced thioredoxin | cytoplasm | 1.8.1.9 | AYS32_RS04650 | -
Thiosulfate thiol sulfurtransferase | 2 Reduced glutathione + thiosulfate(2-) <=> Oxidized glutathione + Hydrogen sulfide + Sulfite | cytoplasm | - | AYS32_RS01965 or WP_001147655.1 or AYS32_RS07120 | -

Subsystem: Sulfur metabolism